A KEGG organism pathway
Organism: Mycobacterium avium subsp. paratuberculosis E93 (Prokaryotes > Bacteria > Actinomycetota > Mycobacterium)
Derived from the reference map by orthology, which does not show that the pathway is active here.

## Reaction sequence 1 (genes listed for only part of it)
1. Tetrahydrofolate <=> 5,10-Methylenetetrahydrofolate. 5,10-Methylenetetrahydrofolate + Glycine + H2O <=> Tetrahydrofolate + L-Serine (R00945, EC 2.1.2.1). Catalysed by glycine hydroxymethyltransferase: RE97_05545.
2. 5,10-Methylenetetrahydrofolate <=> 5,10-Methenyltetrahydrofolate. 5,10-Methylenetetrahydrofolate + NADP+ <=> 5,10-Methenyltetrahydrofolate + NADPH (R01220, EC 1.5.1.5). Catalysed by methylenetetrahydrofolate dehydrogenase (NADP+) / methenyltetrahydrofolate cyclohydrolase: RE97_01505.
3. 5,10-Methenyltetrahydrofolate <=> 10-Formyltetrahydrofolate. 5,10-Methenyltetrahydrofolate + H2O <=> 10-Formyltetrahydrofolate + H+ (R01655, EC 3.5.4.9). Catalysed by methylenetetrahydrofolate dehydrogenase (NADP+) / methenyltetrahydrofolate cyclohydrolase: RE97_01505.
4. 10-Formyltetrahydrofolate <=> Tetrahydrofolate. Reaction R00943. No gene is listed for this step.

## Further reactions
5-Methyltetrahydrofolate <=> Tetrahydrofolate. 5-Methyltetrahydrofolate + L-Homocysteine <=> Tetrahydrofolate + L-Methionine (R00946, EC 2.1.1.13). Catalysed by 5-methyltetrahydrofolate--homocysteine methyltransferase: RE97_09835.
Tetrahydrofolate <=> 5,10-Methylenetetrahydrofolate. [Protein]-S8-aminomethyldihydrolipoyllysine + Tetrahydrofolate <=> Dihydrolipoylprotein + 5,10-Methylenetetrahydrofolate + Ammonia (R04125, EC 2.1.2.10). Catalysed by glycine cleavage system T protein (aminomethyltransferase): RE97_09380.
5,10-Methylenetetrahydrofolate <=> Dihydrofolate. dUMP + 5,10-Methylenetetrahydrofolate <=> Dihydrofolate + dTMP (R02101, EC 2.1.1.45). Catalysed by thymidylate synthase: RE97_04615.
Dihydrofolate <=> Tetrahydrofolate. Tetrahydrofolate + NAD+ <=> Dihydrofolate + NADH + H+ (R00936, EC 1.5.1.3). Catalysed by dihydrofolate reductase: RE97_04620.
Dihydrofolate <=> Tetrahydrofolate. Tetrahydrofolate + NADP+ <=> Dihydrofolate + NADPH + H+ (R00939, EC 1.5.1.3). Catalysed by dihydrofolate reductase: RE97_04620.
5,10-Methylenetetrahydrofolate <=> Tetrahydrofolate. 5,10-Methylenetetrahydrofolate + dUMP + NADPH + H+ <=> Tetrahydrofolate + dTMP + NADP+ (R06613, EC 2.1.1.148). Catalysed by thymidylate synthase (FAD): thyX (RE97_04635).
5,10-Methenyltetrahydrofolate => Folinic acid. Folinic acid <=> 5,10-Methenyltetrahydrofolate + H2O (R02300, EC 2.1.2.10). Catalysed by glycine cleavage system T protein (aminomethyltransferase): RE97_09380.
Folinic acid => 5,10-Methenyltetrahydrofolate. ATP + Folinic acid + H+ <=> ADP + Orthophosphate + 5,10-Methenyltetrahydrofolate (R02301, EC 6.3.3.2). Catalysed by 5-formyltetrahydrofolate cyclo-ligase: RE97_14605.
5,10-Methenyltetrahydrofolate => Tetrahydrofolate. 5'-Phosphoribosylglycinamide + 5,10-Methenyltetrahydrofolate + H2O <=> 5'-Phosphoribosyl-N-formylglycinamide + Tetrahydrofolate (R04326, EC 2.1.2.2). Catalysed by phosphoribosylglycinamide formyltransferase 1: RE97_14710.
10-Formyltetrahydrofolate => Tetrahydrofolate. L-Methionyl-tRNA + 10-Formyltetrahydrofolate <=> Tetrahydrofolate + N-Formylmethionyl-tRNA (R03940, EC 2.1.2.9). Catalysed by methionyl-tRNA formyltransferase: RE97_13515.
10-Formyltetrahydrofolate <=> Tetrahydrofolate. 10-Formyltetrahydrofolate + 5'-Phosphoribosylglycinamide <=> Tetrahydrofolate + 5'-Phosphoribosyl-N-formylglycinamide (R04325, EC 2.1.2.2). Catalysed by phosphoribosylglycinamide formyltransferase 1: RE97_14710.
10-Formyltetrahydrofolate <=> Tetrahydrofolate. 10-Formyltetrahydrofolate + 1-(5'-Phosphoribosyl)-5-amino-4-imidazolecarboxamide <=> Tetrahydrofolate + 1-(5'-Phosphoribosyl)-5-formamido-4-imidazolecarboxamide (R04560, EC 2.1.2.3). Catalysed by phosphoribosylaminoimidazolecarboxamide formyltransferase / IMP cyclohydrolase: purH (RE97_14705).
Folate => Tetrahydrofolate. Tetrahydrofolate + 2 NAD+ <=> Folate + 2 NADH + 2 H+ (R00937, EC 1.5.1.3). Catalysed by dihydrofolate reductase: RE97_04620.
Folate => Tetrahydrofolate. Tetrahydrofolate + 2 NADP+ <=> Folate + 2 NADPH + 2 H+ (R00940, EC 1.5.1.3). Catalysed by dihydrofolate reductase: RE97_04620.
Folate <=> Dihydrofolate. Dihydrofolate + NAD+ <=> Folate + NADH + H+ (R02235, EC 1.5.1.3). Catalysed by dihydrofolate reductase: RE97_04620.
Folate <=> Dihydrofolate. Dihydrofolate + NADP+ <=> Folate + NADPH + H+ (R02236, EC 1.5.1.3). Catalysed by dihydrofolate reductase: RE97_04620.

This pathway is One carbon pool by folate - Mycobacterium avium subsp. paratuberculosis E93.
KEGG pathway mavu00670
Class: Metabolism > Metabolism of cofactors and vitamins

## Modules complete in this genome
Cysteine biosynthesis, homocysteine + serine => cysteine (M00338)
Glycine cleavage system (M00621)
